Proteus mirabilis ATCC 35198 (AlGepe/BioDataAnalysis): Folate metabolism
Organism: Proteus penneri ATCC 35198
28 reactions and 32 genes.

1. 4-amino-4-deoxychorismate synthase (ADCS), EC 2.6.1.85
   chorismate + L-glutamine -> L-glutamate(1-) + 4-amino-4-deoxychorismate  (cytosol)
   Genes: g.1703.peg.992 or g.1703.peg.3906 or g.1703.peg.687 or g.1703.peg.659

2. 4-aminobenzoate synthase (ADCL), EC 4.1.3.38
   4-amino-4-deoxychorismate -> H+ + pyruvate + 4-Aminobenzoate  (cytosol)
   Genes: g.1703.peg.3168 or g.1703.peg.3228

3. dihydropteroate synthase (DHPS), EC 2.5.1.15
   4-Aminobenzoate + 2-Amino-4-hydroxy-6-hydroxymethyl-7,8-dihydropteridine -> H2O + Dihydropteroate  (cytosol)
   Genes: g.1703.peg.1213

4. dihydrofolate synthase (DHFS), EC 6.3.2.12
   L-glutamate(1-) + ATP + Dihydropteroate -> H+ + phosphate + ADP + 7,8-Dihydrofolate  (cytosol)
   Genes: g.1703.peg.2409 and g.1703.peg.2409

5. dihydrofolate reductase (DHFOR2), EC 1.5.1.3
   NADP+ + 7,8-Dihydrofolate <-> NADPH + Folate  (cytosol)
   Genes: g.1703.peg.2340

6. dihydrofolate reductase (DHFR), EC 1.5.1.3
   H+ + NADPH + 7,8-Dihydrofolate <-> NADP+ + 5,6,7,8-Tetrahydrofolate  (cytosol)
   Genes: g.1703.peg.2340

7. TetrahydrofolateL-glutamate gamma-ligase (ADP-forming) (FPGS_tm), EC 6.3.2.17
   L-glutamate(1-) + ATP + 5,6,7,8-Tetrahydrofolate -> H+ + phosphate + ADP + Tetrahydrofolyl-[Glu](2)  (cytosol)
   Genes: g.1703.peg.2409 and g.1703.peg.2409

8. Formate-tetrahydrofolate ligase (FTHFL), EC 6.3.2.17
   ATP + 5,6,7,8-Tetrahydrofolate + Formate -> phosphate + ADP + 10-Formyltetrahydrofolate  (cytosol)
   Genes: g.1703.peg.3725 or g.1703.peg.3973 or g.1703.peg.3611

9. folylpolyglutamate synthetase (10fthf) (FPGS7), EC 6.3.2.17
   4 L-glutamate(1-) + ATP + 10-Formyltetrahydrofolate -> H+ + 3 H2O + phosphate + ADP + 10-formyltetrahydrofolate-[Glu](5)  (cytosol)
   Genes: g.1703.peg.2409 and g.1703.peg.2409

10. formyltetrahydrofolate deformylase (FTHFD), EC 3.5.1.10
   H2O + 10-Formyltetrahydrofolate -> H+ + 5,6,7,8-Tetrahydrofolate + Formate  (cytosol)
   Genes: g.1703.peg.2324

11. Glutamate formiminotransferase (EC 2.1.2.5) @ Glutamate formyltransferase (GLUFORT)
   L-glutamate(1-) + 5-Formiminotetrahydrofolate <-> H+ + 5,6,7,8-Tetrahydrofolate + N-Formimidoyl-L-glutamate  (cytosol)
   Genes: g.1703.peg.1090

12. Glycine Cleavage System (GLYCL), EC 2.1.2.10
   NAD+ + Glycine + 5,6,7,8-Tetrahydrofolate -> NADH + Ammonium + CO2 + 5,10-Methylenetetrahydrofolate  (cytosol)
   Genes: g.1703.peg.4166

13. methylenetetrahydrofolate reductase NADPH2 (METFR), EC 1.5.1.20
   NADP+ + 5-Methyltetrahydrofolate <-> 2 H+ + NADPH + 5,10-Methylenetetrahydrofolate  (cytosol)
   Genes: g.1703.peg.598 or g.1703.peg.801

14. methylenetetrahydrofolate dehydrogenase (NADP) (MTHFD), EC 1.5.1.5
   NADP+ + 5,10-Methylenetetrahydrofolate <-> NADPH + 5,10-Methenyltetrahydrofolate  (cytosol)
   Genes: g.1703.peg.4032 and g.1703.peg.4032

15. aminomethyltransferase (FOMETR)
   H+ + 5-formyltetrahydrofolate(2-) <-> H2O + 5,10-Methenyltetrahydrofolate  (cytosol)
   Genes: g.1703.peg.4166

16. methenyltetrahydrofolate cyclohydrolase (MTHFC), EC 3.5.4.9
   H2O + 5,10-Methenyltetrahydrofolate <-> H+ + 10-Formyltetrahydrofolate  (cytosol)
   Genes: g.1703.peg.3973 or g.1703.peg.3725 or g.1703.peg.3611 or (g.1703.peg.4032 and g.1703.peg.4032)

17. 5-methyltetrahydrofolate:NAD+ oxidoreductase One carbon pool by folate / Methane metabolism EC:1.5.1.20 (r0792)
   NAD+ + 5-Methyltetrahydrofolate <-> 2 H+ + NADH + 5,10-Methylenetetrahydrofolate  (cytosol)
   Genes: g.1703.peg.598 or g.1703.peg.801

18. dihydropteroate synthase (FOLD3), EC 2.5.1.15
   4-Aminobenzoate + 2-Amino-4-hydroxy-6-hydroxymethyl-7,8-dihydropteridine diphosphate -> Diphosphate + Dihydropteroate  (cytosol)
   Genes: g.1703.peg.1213

19. alkaline phosphatase (Dihydroneopterin) (AKP1), EC 3.1.3.1
   3 H2O + 7,8-dihydroneopterin 3'-triphosphate(4-) -> 2 H+ + 3 phosphate + Dihydroneopterin  (cytosol)
   Genes: g.1703.peg.2503 or g.1703.peg.2809 or g.1703.peg.2648

20. dihydroneopterin aldolase (DHNPA), EC 4.1.2.25
   Dihydroneopterin -> glycolaldehyde + 2-Amino-4-hydroxy-6-hydroxymethyl-7,8-dihydropteridine  (cytosol)
   Genes: g.1703.peg.2607

21. 2-amino-4-hydroxy-6-hydroxymethyldihydropteridine diphosphokinase (HPPK), EC 2.7.6.3
   ATP + 2-Amino-4-hydroxy-6-hydroxymethyl-7,8-dihydropteridine -> H+ + AMP + 2-Amino-4-hydroxy-6-hydroxymethyl-7,8-dihydropteridine diphosphate  (cytosol)
   Genes: g.1703.peg.1045

22. Meso-diaminopimelate D-dehydrogenase (DAPMDH), EC 1.4.1.16
   H2O + NADP+ + meso-2,6-Diaminoheptanedioate <-> H+ + Ammonium + NADPH + L-2-Amino-6-oxopimelate  (cytosol)
   Genes: g.1703.peg.1457

23. Dihydroneopterin triphosphate pyrophosphatase (DNTPPA), EC 3.6.1.-
   H2O + 7,8-dihydroneopterin 3'-triphosphate(4-) -> H+ + Diphosphate + Dihydroneopterin monophosphate  (cytosol)
   Genes: g.1703.peg.2862 or g.1703.peg.2709

24. 5-formethyltetrahydrofolate cyclo-ligase (FTHFCL), EC 6.3.3.2
   ATP + 5-formyltetrahydrofolate(2-) -> phosphate + ADP + 5,10-Methenyltetrahydrofolate  (cytosol)
   Genes: g.1703.peg.4748 or g.1703.peg.4499 or g.1703.peg.4524

25. GTP 7,8-8,9-dihydrolase Folate biosynthesis EC:3.5.4.16 (r0120)
   H2O + GTP -> Formamidopyrimidine nucleoside triphosphate  (cytosol)
   Genes: g.1703.peg.3659 or g.1703.peg.3120 or g.1703.peg.3283

26. Formamidopyrimidine nucleoside triphosphate 7,8-8,9-dihydrolase Folate biosynthesis EC:3.5.4.16 (r0775)
   H2O + Formamidopyrimidine nucleoside triphosphate -> H+ + Formate + 2,5-Diaminopyrimidine nucleoside triphosphate  (cytosol)
   Genes: g.1703.peg.3283 or g.1703.peg.3659 or g.1703.peg.3120

27. GTP 7,8-8,9-dihydrolase Folate biosynthesis EC:3.5.4.16 (r0777)
   2,5-Diaminopyrimidine nucleoside triphosphate -> 2,5-Diamino-6-(5-triphosphoryl-3,4-trihydroxy-2-oxopentyl)- amino-4-oxopyrimidine  (cytosol)
   Genes: g.1703.peg.3120 or g.1703.peg.3659 or g.1703.peg.3283

28. 2-Amino-4-hydroxy-6-(erythro-1,2,3-trihydroxypropyl) dihydropteridine triphosphate 7,8-8,9-dihydrolase Folate biosynthesis EC:3.5.4.16 (r0708)
   H2O + 7,8-dihydroneopterin 3'-triphosphate(4-) -> 2,5-Diamino-6-(5-triphosphoryl-3,4-trihydroxy-2-oxopentyl)- amino-4-oxopyrimidine  (cytosol)
   Genes: g.1703.peg.3120 or g.1703.peg.3659 or g.1703.peg.3283

Genes: g.1703.peg.3168, g.1703.peg.3228, g.1703.peg.992, g.1703.peg.3906, g.1703.peg.687, g.1703.peg.659, g.1703.peg.2503, g.1703.peg.2809, g.1703.peg.2648, g.1703.peg.1457, g.1703.peg.2340, g.1703.peg.2409, g.1703.peg.2607, g.1703.peg.1213, g.1703.peg.2862, g.1703.peg.2709, g.1703.peg.4166, g.1703.peg.4748, g.1703.peg.4499, g.1703.peg.4524, g.1703.peg.2324, g.1703.peg.3725, g.1703.peg.3973, g.1703.peg.3611, g.1703.peg.1090, g.1703.peg.1045, g.1703.peg.598, g.1703.peg.801, g.1703.peg.4032, g.1703.peg.3659, g.1703.peg.3120, g.1703.peg.3283